One subsystem of AGORA2 Pseudomonas aeruginosa CI27, a genome-scale metabolic model of Pseudomonas aeruginosa CI27, version 2.01: 14 reactions and 27 genes.
Reactions are grouped by the subsystem they have in other AGORA2 strains.

1. acyl-CoA dehydrogenase (hexanoyl-CoA), EC 1.3.8.1
   H+ + trans-Hex-2-enoyl-CoA + NADH <-> Hexanoyl-CoA (n-C6:0CoA) + NAD+  (cytoplasm)
   Genes: PACI27_RS11585 or PACI27_RS14435 or PACI27_RS18710 or PACI27_RS16035 or PACI27_RS12790

2. (R)-3-Hydroxybutanoate:NAD+ oxidoreductase, EC 1.1.1.30
   (R)-3-hydroxybutyrate + NAD+ <-> Acetoacetate + H+ + NADH  (cytoplasm)
   Genes: PACI27_RS16100 or WP_003139730.1

3. R R butanediol dehydrogenase, EC 1.1.1.4
   R R 2 3 Butanediol + NAD+ <-> (R)-Acetoin + H+ + NADH  (cytoplasm)
   Genes: PACI27_RS04295

4. acetoin dehydrogenase complex, EC 2.3.1.190
   (R)-Acetoin + CoA + NAD+ <-> Acetaldehyde + Acetyl-CoA + H+ + NADH  (cytoplasm)
   Genes: PACI27_RS04310 and unknown gene and PACI27_RS04305 and PACI27_RS04300

5. Acetyl-CoA:butyrate-CoA transferase, EC 2.8.3.8
   Acetyl-CoA + Butyrate -> Acetate + Butanoyl-CoA  (cytoplasm)

6. acyl-CoA dehydrogenase (butanoyl-CoA), EC 1.3.8.1
   crotonoyl-CoA(4-) + H+ + NADH <-> Butanoyl-CoA + NAD+  (cytoplasm)
   Genes: PACI27_RS16035 or PACI27_RS12790 or PACI27_RS11585 or PACI27_RS14435 or PACI27_RS18710 or PACI27_RS24910 or PACI27_RS13250 or WP_003109891.1 or PACI27_RS18205 or PACI27_RS28290

7. acyl-CoA dehydrogenase (butanoyl-CoA)
   Butanoyl-CoA + FAD -> crotonoyl-CoA(4-) + FADH2  (cytoplasm)

8. glutaryl-CoA dehydrogenase, EC 1.3.8.6
   FAD + glutaryl-CoA(5-) + H+ -> crotonoyl-CoA(4-) + CO2 + FADH2  (cytoplasm)
   Genes: PACI27_RS02435 or WP_003084682.1

9. Hydroxymethylglutaryl-CoA lyase, EC 4.1.3.4
   Hydroxymethylglutaryl-CoA -> Acetoacetate + Acetyl-CoA  (cytoplasm)
   Genes: WP_003088593.1 or PACI27_RS16060

10. acetoacetyl-CoA reductase reversible
   Acetoacetyl-CoA + H+ + NADPH -> (S)-3-hydroxybutanoyl-CoA(4-) + NADP+  (cytoplasm)
   Genes: PACI27_RS30385 or PACI27_RS18220 or PACI27_RS30385 or PACI27_RS18220

11. (S)-3-Hydroxybutanoyl-coa[c] 3-epimerase, EC 5.1.2.3
   (S)-3-hydroxybutanoyl-CoA(4-) <-> (R)-3-hydroxybutanoyl-CoA(4-)  (cytoplasm)
   Genes: PACI27_RS17640 or PACI27_RS29365 or PACI27_RS10505 or PACI27_RS10505 or PACI27_RS29365 or PACI27_RS17640

12. (S,S)-Butane-2,3-diol:NAD+ oxidoreductase, EC 1.1.1.76
   (S,S)-2,3-Butanediol + NAD+ <-> (S)-Acetoin + H+ + NADH  (cytoplasm)
   Genes: PACI27_RS04295

13. succinate-semialdehyde dehydrogenase (NAD), reversible, EC 1.2.1.16, 1.2.1.24
   H2O + NAD+ + Succinic semialdehyde <-> 2 H+ + NADH + Succinate  (cytoplasm)
   Genes: PACI27_RS29135 or WP_003085501.1

14. succinate-semialdehyde dehydrogenase (NADP), reversible, EC 1.2.1.16
   H2O + NADP+ + Succinic semialdehyde <-> 2 H+ + NADPH + Succinate  (cytoplasm)
   Genes: PACI27_RS29135

Genes: PACI27_RS17640, PACI27_RS29365, PACI27_RS10505, PACI27_RS16035, PACI27_RS12790, PACI27_RS11585, PACI27_RS14435, PACI27_RS18710, PACI27_RS24910, PACI27_RS13250, WP_003109891.1, PACI27_RS18205, PACI27_RS28290, PACI27_RS04310, PACI27_RS04305, PACI27_RS04300, PACI27_RS16100, WP_003139730.1, PACI27_RS04295, PACI27_RS02435, WP_003084682.1, WP_003088593.1, PACI27_RS16060, PACI27_RS30385, PACI27_RS18220, PACI27_RS29135, WP_003085501.1

Subsystem: Butanoate metabolism